Generated from BioCyc Pathway/Genome Database (eriwitt/SBMLComp): superpathway of phospholipid biosynthesis I (bacteria)
Organism: an organism or community that the file does not name
4 reactions and 6 genes.
The model file names no subsystems; reactions are grouped by the subsystem or pathway that their identifiers have in BiGG, VMH, KEGG or MetaCyc, so a group may be only a fragment of its pathway.

- an acyl-CoA + a 1-acyl-sn-glycerol 3-phosphate <=> a 1,2-diacyl-sn-glycerol 3-phosphate + CoA in the CCO-CYTOSOL. 1-acyl-sn-glycero-3-phosphate acyltransferase (EC 2.3.1.51), encoded by (SFUM_RS04520) or (SFUM_RS04865) or (SFUM_RS08250).
- CTP + a 1,2-diacyl-sn-glycerol 3-phosphate + H+ <=> a CDP-diacylglycerol + diphosphate in the CCO-CYTOSOL. CDP diglyceride pyrophosphorylase (EC 2.7.7.41), encoded by SFUM_RS21680.
- a CDP-diacylglycerol + sn-glycerol 3-phosphate => CMP + 1-(3-sn-phosphatidyl)-sn-glycerol 3-phosphate + H+ in the CCO-CYTOSOL. 3-phosphatidyl-1'-glycerol-3'-phosphate synthase (EC 2.7.8.5), encoded by SFUM_RS00265.
- phosphatidylglycerophosphate (1-octadecenoyl(9Z), 2-palmitoyl) + H2O => 1-oleoyl-2-palmitoyl-phosphatidylglycerol + phosphate in the CCO-CYTOSOL. PGP phosphatase (EC 3.1.3.27), encoded by SFUM_RS21780.